EMBL GEMs Sutterella wadsworthensis 2 1 59BFAA: Purine and Pyrimidine Biosynthesis
Organism: Sutterella wadsworthensis 2 1 59BFAA
23 reactions and 21 genes.
The model file names no subsystems; reactions are grouped by the subsystem or pathway that their identifiers have in BiGG, VMH, KEGG or MetaCyc, so a group may be only a fragment of its pathway.

1. Aspartate carbamoyltransferase, EC 2.1.3.2
   L-Aspartate + Carbamoyl phosphate => N-Carbamoyl-L-aspartate + H+ + Phosphate  (cytosol)

2. Dihydroorotase, EC 3.5.2.3
   (S)-Dihydroorotate + H2O <=> N-Carbamoyl-L-aspartate + H+  (cytosol)
   Genes: WP_005432902.1 or WP_005436606.1

3. CTP synthase (glutamine), EC 6.3.4.2
   ATP + L-Glutamine + H2O + UTP => ADP + CTP + L-Glutamate + 2 H+ + Phosphate  (cytosol)
   Genes: WP_005435754.1

4. Dihydoorotic acid dehydrogenase (quinone8)
   (S)-Dihydroorotate + Ubiquinone-8 => Orotate + Ubiquinol-8  (cytosol)
   Genes: WP_081579473.1

5. Orotate phosphoribosyltransferase, EC 2.4.2.10
   Orotidine 5'-phosphate + Diphosphate <=> Orotate + 5-Phospho-alpha-D-ribose 1-diphosphate  (cytosol)
   Genes: WP_005434787.1 or WP_038006341.1

6. Glutamine phosphoribosyldiphosphate amidotransferase, EC 2.4.2.14
   L-Glutamine + H2O + 5-Phospho-alpha-D-ribose 1-diphosphate => L-Glutamate + Diphosphate + 5-Phospho-beta-D-ribosylamine  (cytosol)
   Genes: WP_005433091.1 or WP_005437017.1

7. Phosphoribosylglycinamide synthase, EC 6.3.4.13
   ATP + Glycine + 5-Phospho-beta-D-ribosylamine <=> ADP + N1-(5-Phospho-D-ribosyl)glycinamide + H+ + Phosphate  (cytosol)
   Genes: WP_005433671.1

8. Phosphoribosylglycinamide formyltransferase, EC 2.1.2.2
   10-Formyltetrahydrofolate + N1-(5-Phospho-D-ribosyl)glycinamide <=> N2-Formyl-N1-(5-phospho-D-ribosyl)glycinamide + H+ + 5,6,7,8-Tetrahydrofolate  (cytosol)
   Genes: WP_005435635.1

9. Phosphoribosylformylglycinamidine synthase, EC 6.3.5.3
   ATP + N2-Formyl-N1-(5-phospho-D-ribosyl)glycinamide + L-Glutamine + H2O => ADP + 2-(Formamido)-N1-(5-phospho-D-ribosyl)acetamidine + L-Glutamate + H+ + Phosphate  (cytosol)
   Genes: WP_005436328.1

10. Phosphoribosylaminoimidazole synthase, EC 6.3.3.1
   ATP + 2-(Formamido)-N1-(5-phospho-D-ribosyl)acetamidine => ADP + 5-amino-1-(5-phospho-D-ribosyl)imidazole + 2 H+ + Phosphate  (cytosol)
   Genes: WP_005436107.1

11. Phosphoribosylaminoimidazolecarboxamide formyltransferase, EC 2.1.2.3
   10-Formyltetrahydrofolate + 5-Amino-1-(5-Phospho-D-ribosyl)imidazole-4-carboxamide <=> 5-Formamido-1-(5-phospho-D-ribosyl)imidazole-4-carboxamide + 5,6,7,8-Tetrahydrofolate  (cytosol)
   Genes: WP_005433811.1

12. IMP cyclohydrolase, EC 3.5.4.10
   H2O + IMP <=> 5-Formamido-1-(5-phospho-D-ribosyl)imidazole-4-carboxamide  (cytosol)
   Genes: WP_005433811.1

13. Dihydroorotic acid (menaquinone-8)
   (S)-Dihydroorotate + Menaquinone 8 => Menaquinol 8 + Orotate  (cytosol)
   Genes: WP_081579473.1

14. Dihydoorotic acid dehydrogenase  irreversible, EC 1.3.99.11
   (S)-Dihydroorotate + O2 => Hydrogen peroxide + Orotate  (cytosol)
   Genes: WP_081579473.1

15. Orotidine-5'-phosphate decarboxylase, EC 4.1.1.23
   H+ + Orotidine 5'-phosphate => CO2 + UMP  (cytosol)
   Genes: WP_005435950.1

16. Phosphoribosylaminoimidazolesuccinocarboxamide synthase, EC 6.3.2.6
   5-amino-1-(5-phospho-D-ribosyl)imidazole-4-carboxylate + L-Aspartate + ATP => (S)-2-[5-Amino-1-(5-phospho-D-ribosyl)imidazole-4-carboxamido]succinate + ADP + H+ + Phosphate  (cytosol)
   Genes: WP_005437269.1

17. Adenylosuccinate lyase, EC 4.3.2.2
   (S)-2-[5-Amino-1-(5-phospho-D-ribosyl)imidazole-4-carboxamido]succinate <=> 5-Amino-1-(5-Phospho-D-ribosyl)imidazole-4-carboxamide + Fumarate  (cytosol)
   Genes: WP_005437238.1

18. Adenylsuccinate lyase, EC 4.3.2.2
   N6-(1,2-Dicarboxyethyl)-AMP <=> AMP + Fumarate  (cytosol)
   Genes: WP_005437238.1

19. Adenylosuccinate synthase, EC 6.3.4.4
   L-Aspartate + GTP + IMP => N6-(1,2-Dicarboxyethyl)-AMP + GDP + 2 H+ + Phosphate  (cytosol)
   Genes: WP_005433528.1

20. Guanylate kinase  GMPdATP, EC 2.7.4.8
   DATP + GMP <=> DADP + GDP  (cytosol)

21. GMP reductase, EC 1.7.1.7
   GMP + 2 H+ + NADPH => IMP + NADP+ + Ammonium  (cytosol)
   Genes: WP_005434315.1

22. IMP dehydrogenase, EC 1.1.1.205
   H2O + IMP + NAD+ => H+ + NADH + Xanthosine 5'-phosphate  (cytosol)
   Genes: WP_005432993.1 or WP_005434060.1

23. GMP synthase, EC 6.3.5.2
   ATP + L-Glutamine + H2O + Xanthosine 5'-phosphate => AMP + L-Glutamate + GMP + 2 H+ + Diphosphate  (cytosol)
   Genes: WP_005432994.1